Glycosylphosphatidylinositol (GPI)-anchor biosynthesis in Homo sapiens
Subsystem of ecModel_batch (SysBioChalmers/EnzymeConstrained_humanModels), a genome-scale metabolic model of Homo sapiens. It holds 59 reactions and 29 genes.

reaction | equation | compartment | EC | gene rule | PMID
arm_HMR_8379: (arm) | PI pool + UDP-N-acetylglucosamine -> pmet_HMR_8379 | cytosol | - | (PIGQ and PIGH and PIGC and PIGA) or HERC3 or PYURF or PIGP or PIGY | -
HMR_8379No1: (No1) | pmet_HMR_8379 [cytosol] + 0.00029869 prot_P37287 [extracellular] + 0.00029869 prot_Q14442 [extracellular] + 0.00029869 prot_Q92535 [extracellular] + 0.00029869 prot_Q9BRB3 [extracellular] -> H+ [cytosol] + N-acetyl-D-glucosaminylphosphatidylinositol [cytosol] + UDP [cytosol] | several | - | PIGQ and PIGH and PIGC and PIGA | -
HMR_8380No1: (No1) | H2O [cytosol] + N-acetyl-D-glucosaminylphosphatidylinositol [cytosol] + 1.6614e-07 prot_Q9Y2B2 [extracellular] -> 6-(alpha-D-glucosaminyl)-1-phosphatidyl-1D-myo-inositol [cytosol] + acetate [cytosol] | several | - | PIGL | -
HMR_8381 | 6-(alpha-D-glucosaminyl)-1-phosphatidyl-1D-myo-inositol + palmitoyl-CoA -> CoA + glucosaminyl-acylphosphatidylinositol | cytosol | 2.3.-.- | ENSG00000275600 or PIGW | -
HMR_8379No2: (No2) | pmet_HMR_8379 [cytosol] + 2.4155e-07 prot_Q15034 [extracellular] -> H+ [cytosol] + N-acetyl-D-glucosaminylphosphatidylinositol [cytosol] + UDP [cytosol] | several | - | HERC3 | -
HMR_8379No3: (No3) | pmet_HMR_8379 [cytosol] + 0.00029869 prot_Q96I23 [extracellular] -> H+ [cytosol] + N-acetyl-D-glucosaminylphosphatidylinositol [cytosol] + UDP [cytosol] | several | - | PYURF | -
HMR_8379No4: (No4) | pmet_HMR_8379 [cytosol] + 0.00029869 prot_P57054 [extracellular] -> H+ [cytosol] + N-acetyl-D-glucosaminylphosphatidylinositol [cytosol] + UDP [cytosol] | several | - | PIGP | -
HMR_8379No5: (No5) | pmet_HMR_8379 [cytosol] + 0.00029869 prot_Q3MUY2 [extracellular] -> H+ [cytosol] + N-acetyl-D-glucosaminylphosphatidylinositol [cytosol] + UDP [cytosol] | several | - | PIGY | -
arm_HMR_7185: (arm) | PI pool + UDP-N-acetylglucosamine -> pmet_HMR_7185 | endoplasmic reticulum | - | (PIGQ and PIGH and PIGC and PIGA) or HERC3 or PYURF or PIGP or PIGY | -
HMR_7185No1: (No1) | 0.00029869 prot_P37287 [extracellular] + 0.00029869 prot_Q14442 [extracellular] + 0.00029869 prot_Q92535 [extracellular] + 0.00029869 prot_Q9BRB3 [extracellular] + pmet_HMR_7185 [endoplasmic reticulum] -> H+ [endoplasmic reticulum] + N-acetyl-D-glucosaminylphosphatidylinositol [endoplasmic reticulum] + UDP [endoplasmic reticulum] | several | - | PIGQ and PIGH and PIGC and PIGA | -
HMR_7186No1: (No1) | H2O [endoplasmic reticulum] + N-acetyl-D-glucosaminylphosphatidylinositol [endoplasmic reticulum] + 1.6614e-07 prot_Q9Y2B2 [extracellular] -> 6-(alpha-D-glucosaminyl)-1-phosphatidyl-1D-myo-inositol [endoplasmic reticulum] + acetate [endoplasmic reticulum] | several | - | PIGL | -
HMR_7187 | 6-(alpha-D-glucosaminyl)-1-phosphatidyl-1D-myo-inositol + palmitoyl-CoA -> CoA + glucosaminyl-acylphosphatidylinositol | endoplasmic reticulum | 2.3.-.- | ENSG00000275600 or PIGW | -
HMR_8383No1: (No1) | dolichyl-phosphate-D-mannose [endoplasmic reticulum] + glucosaminyl-acylphosphatidylinositol [endoplasmic reticulum] + 5.0875e-08 prot_Q9H3S5 [extracellular] + 5.0875e-08 prot_Q8TBF5 [extracellular] -> dolichyl-phosphate [endoplasmic reticulum] + mgacpail heparan sulfate [endoplasmic reticulum] | several | - | PIGM and PIGX | -
HMR_8384No1: (No1) | dolichyl-phosphate-D-mannose [endoplasmic reticulum] + mgacpail heparan sulfate [endoplasmic reticulum] + 5.0875e-08 prot_Q9NUD9 [extracellular] -> dolichyl-phosphate [endoplasmic reticulum] + m2gacpail heparan sulfate [endoplasmic reticulum] | several | - | PIGV | -
HMR_8385No1: (No1) | dolichyl-phosphate-D-mannose [endoplasmic reticulum] + m2gacpail heparan sulfate [endoplasmic reticulum] + 5.0875e-08 prot_Q92521 [extracellular] -> dolichyl-phosphate [endoplasmic reticulum] + m3gacpail heparan sulfate [endoplasmic reticulum] | several | - | PIGB | -
arm_HMR_8393: (arm) | m3gacpail heparan sulfate + PE-LD pool -> pmet_HMR_8393 | endoplasmic reticulum | - | PIGF or PIGO or PIGG | -
HMR_8393No1: (No1) | pmet_HMR_8393 [endoplasmic reticulum] + 2.8935e-08 prot_Q07326 [extracellular] -> 1,2-diacylglycerol-LD-PE pool [endoplasmic reticulum] + em3gacpail heparan sulfate [endoplasmic reticulum] | several | - | PIGF | -
arm_HMR_8395: (arm) | em3gacpail heparan sulfate + PE-LD pool -> pmet_HMR_8395 | endoplasmic reticulum | - | PIGF or PIGG | -
HMR_8395No1: (No1) | 2.8935e-08 prot_Q07326 [extracellular] + pmet_HMR_8395 [endoplasmic reticulum] -> 1,2-diacylglycerol-LD-PE pool [endoplasmic reticulum] + emem2gacpail heparan sulfate [endoplasmic reticulum] | several | - | PIGF | -
HMR_8399No1: (No1) | emem2gacpail heparan sulfate [endoplasmic reticulum] + PE-LD pool [endoplasmic reticulum] + 2.8935e-08 prot_O95427 [extracellular] -> 1,2-diacylglycerol-LD-PE pool [endoplasmic reticulum] + gpi heparan sulfate [endoplasmic reticulum] | several | - | PIGN | -
HMR_8404No1: (No1) | glycophosphatidylinositol-(GPI)-anchored-protein-precursor [endoplasmic reticulum] + gpi heparan sulfate [endoplasmic reticulum] + 7.0146e-10 prot_O43292 [extracellular] + 7.0146e-10 prot_Q92643 [extracellular] + 7.0146e-10 prot_Q969N2 [extracellular] + 7.0146e-10 prot_Q96S52 [extracellular] + 7.0146e-10 prot_Q9H490 [extracellular] -> gpi [endoplasmic reticulum] + gpi [endoplasmic reticulum] | several | - | PIGS and PIGU and PIGT and PIGK and GPAA1 | -
HMR_8405No1: (No1) | gpi [endoplasmic reticulum] + H2O [endoplasmic reticulum] + 2.2011e-08 prot_Q75T13 [extracellular] -> dgpi [endoplasmic reticulum] + H+ [endoplasmic reticulum] + palmitate [endoplasmic reticulum] | several | - | PGAP1 | -
HMR_8395No2: (No2) | 2.8935e-08 prot_Q5H8A4 [extracellular] + pmet_HMR_8395 [endoplasmic reticulum] -> 1,2-diacylglycerol-LD-PE pool [endoplasmic reticulum] + emem2gacpail heparan sulfate [endoplasmic reticulum] | several | - | PIGG | -
HMR_8397No1: (No1) | em3gacpail heparan sulfate [endoplasmic reticulum] + PE-LD pool [endoplasmic reticulum] + 2.8935e-08 prot_O95427 [extracellular] -> 1,2-diacylglycerol-LD-PE pool [endoplasmic reticulum] + em2emgacpail heparan sulfate [endoplasmic reticulum] | several | - | PIGN | -
HMR_8390No1: (No1) | dolichyl-phosphate-D-mannose [endoplasmic reticulum] + em2emgacpail heparan sulfate [endoplasmic reticulum] + 5.0875e-08 prot_Q86VD9 [extracellular] -> dolichyl-phosphate [endoplasmic reticulum] + mem2emgacpail heparan sulfate [endoplasmic reticulum] | several | - | PIGZ | -
HMR_8407No1: (No1) | glycophosphatidylinositol-(GPI)-anchored-protein-precursor [endoplasmic reticulum] + mem2emgacpail heparan sulfate [endoplasmic reticulum] + 7.0146e-10 prot_O43292 [extracellular] + 7.0146e-10 prot_Q92643 [extracellular] + 7.0146e-10 prot_Q969N2 [extracellular] + 7.0146e-10 prot_Q96S52 [extracellular] + 7.0146e-10 prot_Q9H490 [extracellular] -> gpi [endoplasmic reticulum] + mem2emgacpail [endoplasmic reticulum] | several | - | PIGS and PIGU and PIGT and PIGK and GPAA1 | -
arm_HMR_8398: (arm) | em2emgacpail heparan sulfate + PE-LD pool -> pmet_HMR_8398 | endoplasmic reticulum | - | PIGF or PIGG | -
HMR_8398No1: (No1) | 2.8935e-08 prot_Q07326 [extracellular] + pmet_HMR_8398 [endoplasmic reticulum] -> 1,2-diacylglycerol-LD-PE pool [endoplasmic reticulum] + gpi heparan sulfate [endoplasmic reticulum] | several | - | PIGF | -
HMR_8398No2: (No2) | 2.8935e-08 prot_Q5H8A4 [extracellular] + pmet_HMR_8398 [endoplasmic reticulum] -> 1,2-diacylglycerol-LD-PE pool [endoplasmic reticulum] + gpi heparan sulfate [endoplasmic reticulum] | several | - | PIGG | -
HMR_8402No1: (No1) | em2emgacpail heparan sulfate [endoplasmic reticulum] + glycophosphatidylinositol-(GPI)-anchored-protein-precursor [endoplasmic reticulum] + 7.0146e-10 prot_O43292 [extracellular] + 7.0146e-10 prot_Q92643 [extracellular] + 7.0146e-10 prot_Q969N2 [extracellular] + 7.0146e-10 prot_Q96S52 [extracellular] + 7.0146e-10 prot_Q9H490 [extracellular] -> em2emgacpail [endoplasmic reticulum] + gpi [endoplasmic reticulum] | several | - | PIGS and PIGU and PIGT and PIGK and GPAA1 | -
HMR_8403No1: (No1) | em2emgacpail [endoplasmic reticulum] + H2O [endoplasmic reticulum] + 2.2011e-08 prot_Q75T13 [extracellular] -> dem2emgacpail [endoplasmic reticulum] + H+ [endoplasmic reticulum] + palmitate [endoplasmic reticulum] | several | - | PGAP1 | -
HMR_8393No2: (No2) | pmet_HMR_8393 [endoplasmic reticulum] + 2.8935e-08 prot_Q8TEQ8 [extracellular] -> 1,2-diacylglycerol-LD-PE pool [endoplasmic reticulum] + em3gacpail heparan sulfate [endoplasmic reticulum] | several | - | PIGO | -
HMR_8393No3: (No3) | pmet_HMR_8393 [endoplasmic reticulum] + 2.8935e-08 prot_Q5H8A4 [extracellular] -> 1,2-diacylglycerol-LD-PE pool [endoplasmic reticulum] + em3gacpail heparan sulfate [endoplasmic reticulum] | several | - | PIGG | -
HMR_8394No1: (No1) | m3gacpail heparan sulfate [endoplasmic reticulum] + PE-LD pool [endoplasmic reticulum] + 2.8935e-08 prot_O95427 [extracellular] -> 1,2-diacylglycerol-LD-PE pool [endoplasmic reticulum] + m2emgacpail heparan sulfate [endoplasmic reticulum] | several | - | PIGN | -
HMR_8389No1: (No1) | dolichyl-phosphate-D-mannose [endoplasmic reticulum] + m2emgacpail heparan sulfate [endoplasmic reticulum] + 5.0875e-08 prot_Q86VD9 [extracellular] -> dolichyl-phosphate [endoplasmic reticulum] + m3emgacpail heparan sulfate [endoplasmic reticulum] | several | - | PIGZ | -
arm_HMR_8401: (arm) | m3emgacpail heparan sulfate + PE-LD pool -> pmet_HMR_8401 | endoplasmic reticulum | - | PIGF or PIGO or PIGG | -
HMR_8401No1: (No1) | 2.8935e-08 prot_Q07326 [extracellular] + pmet_HMR_8401 [endoplasmic reticulum] -> 1,2-diacylglycerol-LD-PE pool [endoplasmic reticulum] + mem2emgacpail heparan sulfate [endoplasmic reticulum] | several | - | PIGF | -
HMR_8401No2: (No2) | 2.8935e-08 prot_Q8TEQ8 [extracellular] + pmet_HMR_8401 [endoplasmic reticulum] -> 1,2-diacylglycerol-LD-PE pool [endoplasmic reticulum] + mem2emgacpail heparan sulfate [endoplasmic reticulum] | several | - | PIGO | -
HMR_8401No3: (No3) | 2.8935e-08 prot_Q5H8A4 [extracellular] + pmet_HMR_8401 [endoplasmic reticulum] -> 1,2-diacylglycerol-LD-PE pool [endoplasmic reticulum] + mem2emgacpail heparan sulfate [endoplasmic reticulum] | several | - | PIGG | -
arm_HMR_8396: (arm) | m2emgacpail heparan sulfate + PE-LD pool -> pmet_HMR_8396 | endoplasmic reticulum | - | PIGF or PIGO or PIGG | -
HMR_8396No1: (No1) | 2.8935e-08 prot_Q07326 [extracellular] + pmet_HMR_8396 [endoplasmic reticulum] -> 1,2-diacylglycerol-LD-PE pool [endoplasmic reticulum] + em2emgacpail heparan sulfate [endoplasmic reticulum] | several | - | PIGF | -
HMR_8396No2: (No2) | 2.8935e-08 prot_Q8TEQ8 [extracellular] + pmet_HMR_8396 [endoplasmic reticulum] -> 1,2-diacylglycerol-LD-PE pool [endoplasmic reticulum] + em2emgacpail heparan sulfate [endoplasmic reticulum] | several | - | PIGO | -
HMR_8396No3: (No3) | 2.8935e-08 prot_Q5H8A4 [extracellular] + pmet_HMR_8396 [endoplasmic reticulum] -> 1,2-diacylglycerol-LD-PE pool [endoplasmic reticulum] + em2emgacpail heparan sulfate [endoplasmic reticulum] | several | - | PIGG | -
HMR_8406No1: (No1) | glycophosphatidylinositol-(GPI)-anchored-protein-precursor [endoplasmic reticulum] + m3gacpail heparan sulfate [endoplasmic reticulum] + 7.0146e-10 prot_O43292 [extracellular] + 7.0146e-10 prot_Q92643 [extracellular] + 7.0146e-10 prot_Q969N2 [extracellular] + 7.0146e-10 prot_Q96S52 [extracellular] + 7.0146e-10 prot_Q9H490 [extracellular] -> gpi [endoplasmic reticulum] + m3gacpail [endoplasmic reticulum] | several | - | PIGS and PIGU and PIGT and PIGK and GPAA1 | -
HMR_8392No1: (No1) | m2gacpail heparan sulfate [endoplasmic reticulum] + PE-LD pool [endoplasmic reticulum] + 2.8935e-08 prot_O95427 [extracellular] -> 1,2-diacylglycerol-LD-PE pool [endoplasmic reticulum] + memgacpail heparan sulfate [endoplasmic reticulum] | several | - | PIGN | -
HMR_8388No1: (No1) | dolichyl-phosphate-D-mannose [endoplasmic reticulum] + memgacpail heparan sulfate [endoplasmic reticulum] + 5.0875e-08 prot_Q92521 [extracellular] -> dolichyl-phosphate [endoplasmic reticulum] + m2emgacpail heparan sulfate [endoplasmic reticulum] | several | - | PIGB | -
HMR_8391No1: (No1) | mgacpail heparan sulfate [endoplasmic reticulum] + PE-LD pool [endoplasmic reticulum] + 2.8935e-08 prot_O95427 [extracellular] -> 1,2-diacylglycerol-LD-PE pool [endoplasmic reticulum] + emgacpail heparan sulfate [endoplasmic reticulum] | several | - | PIGN | -
HMR_8387No1: (No1) | dolichyl-phosphate-D-mannose [endoplasmic reticulum] + emgacpail heparan sulfate [endoplasmic reticulum] + 5.0875e-08 prot_Q9NUD9 [extracellular] -> dolichyl-phosphate [endoplasmic reticulum] + memgacpail heparan sulfate [endoplasmic reticulum] | several | - | PIGV | -
HMR_7188No1: (No1) | 6-(alpha-D-glucosaminyl)-1-phosphatidyl-1D-myo-inositol [endoplasmic reticulum] + H2O [endoplasmic reticulum] + 6.3131e-08 prot_P80108 [extracellular] -> 6-(alpha-D-glucosaminyl)-1D-myo-inositol [endoplasmic reticulum] + 2 H+ [endoplasmic reticulum] + phosphatidate-LD-TAG pool [endoplasmic reticulum] | several | - | GPLD1 | -
HMR_7185No2: (No2) | 2.4155e-07 prot_Q15034 [extracellular] + pmet_HMR_7185 [endoplasmic reticulum] -> H+ [endoplasmic reticulum] + N-acetyl-D-glucosaminylphosphatidylinositol [endoplasmic reticulum] + UDP [endoplasmic reticulum] | several | - | HERC3 | -
HMR_7185No3: (No3) | 0.00029869 prot_Q96I23 [extracellular] + pmet_HMR_7185 [endoplasmic reticulum] -> H+ [endoplasmic reticulum] + N-acetyl-D-glucosaminylphosphatidylinositol [endoplasmic reticulum] + UDP [endoplasmic reticulum] | several | - | PYURF | -
HMR_7185No4: (No4) | 0.00029869 prot_P57054 [extracellular] + pmet_HMR_7185 [endoplasmic reticulum] -> H+ [endoplasmic reticulum] + N-acetyl-D-glucosaminylphosphatidylinositol [endoplasmic reticulum] + UDP [endoplasmic reticulum] | several | - | PIGP | -
HMR_7185No5: (No5) | 0.00029869 prot_Q3MUY2 [extracellular] + pmet_HMR_7185 [endoplasmic reticulum] -> H+ [endoplasmic reticulum] + N-acetyl-D-glucosaminylphosphatidylinositol [endoplasmic reticulum] + UDP [endoplasmic reticulum] | several | - | PIGY | -
arm_HMR_8378: (arm) | dolichyl-phosphate + O-D-mannosylprotein -> pmet_HMR_8378 | cytosol | - | POMT2 or POMT1 | -
HMR_8378No1: (No1) | pmet_HMR_8378 [cytosol] + 0.05176 prot_Q9UKY4 [extracellular] -> L-serine [cytosol] + dolichyl-phosphate-D-mannose [cytosol] | several | - | POMT2 | -
arm_HMR_8378_REV: (reversible) (arm) | L-serine + dolichyl-phosphate-D-mannose -> pmet_HMR_8378_REV | cytosol | - | POMT2 or POMT1 | -
HMR_8378_REVNo1: (reversible) (No1) | 0.05176 prot_Q9UKY4 [extracellular] + pmet_HMR_8378_REV [cytosol] -> dolichyl-phosphate [cytosol] + O-D-mannosylprotein [cytosol] | several | - | POMT2 | -
HMR_8378_REVNo2: (reversible) (No2) | 0.05176 prot_Q9Y6A1 [extracellular] + pmet_HMR_8378_REV [cytosol] -> dolichyl-phosphate [cytosol] + O-D-mannosylprotein [cytosol] | several | - | POMT1 | -
HMR_8378No2: (No2) | pmet_HMR_8378 [cytosol] + 0.05176 prot_Q9Y6A1 [extracellular] -> L-serine [cytosol] + dolichyl-phosphate-D-mannose [cytosol] | several | - | POMT1 | -